One subsystem of metaCyc (sthiele/pyasp), a genome-scale metabolic model of an organism or community that the file does not name: 8 reactions.
The model file names no subsystems; reactions are grouped by the subsystem or pathway that their identifiers have in BiGG, VMH, KEGG or MetaCyc, so a group may be only a fragment of its pathway.

reaction | equation | compartment | EC | gene rule | PMID
RXN-5103 | geranyl diphosphate: C10H17O7P2 <-> sabinene: C10H16 + diphosphate: HO7P2 | CCO-CYTOSOL | - | - | -
geranyldiphosphate diphosphate lyase (pinene forming) | geranyl diphosphate: C10H17O7P2 <-> (-)-alpha-pinene: C10H16 + diphosphate: HO7P2 | CCO-CYTOSOL | - | - | -
geranyldiphosphate diphosphate lyase (pinene forming) | geranyl diphosphate: C10H17O7P2 <-> (-)-beta-pinene: C10H16 + diphosphate: HO7P2 | CCO-CYTOSOL | - | - | -
rxn01472 | geranyl diphosphate: C10H17O7P2 <-> terpinolene: C10H16 + diphosphate: HO7P2 | CCO-CYTOSOL | - | - | -
(E)-beta-ocimene synthase | geranyl diphosphate: C10H17O7P2 <-> (E)-beta-ocimene: C10H16 + diphosphate: HO7P2 | CCO-CYTOSOL | - | - | -
geranyldiphosphate diphosphate lyase (myrcene forming) | geranyl diphosphate: C10H17O7P2 <-> beta-myrcene: C10H16 + diphosphate: HO7P2 | CCO-CYTOSOL | - | - | -
RXN-5123 | geranyl diphosphate: C10H17O7P2 <-> (Z)-beta-ocimene: C10H16 + diphosphate: HO7P2 | CCO-CYTOSOL | - | - | -
(+)-camphene synthase | geranyl diphosphate: C10H17O7P2 <-> (+)-camphene: C10H16 + diphosphate: HO7P2 | CCO-CYTOSOL | - | - | -

Subsystem: monoterpene biosynthesis